workspaceWorkingMsiModel25Aug (franciscozorrilla/Chalmers-iGEM2018): N-glycan metabolism
Organism: an organism or community that the file does not name
80 reactions and 69 genes.

1. (2E, 6E)-Farnesyl Diphosphate Synthase, EC 2.5.1.10
   PPi + trans,trans,cis-geranyl-geranyl-pp <-> dimethylallyl-PP + farnesyl-PP  (system)
   Genes: GGPS1 or FDPS

2. HMR_7254, EC 2.5.1.87
   isopentenyl-pPP + 17.6 trans,trans,cis-geranyl-geranyl-pp -> 0.1 dehydrodolichol-diphosphate + 17.6 PPi  (system)
   Genes: DHDDS

3. HMR 7255
   dehydrodolichol-diphosphate -> dolichyl-diphosphate  (system)

4. Dolichyl-Diphosphate Phosphohydrolase, EC 3.6.1.43
   dolichyl-diphosphate + H2O -> dolichyl-phosphate + Pi  (system)
   Genes: DOLPP1

5. HMR_7261, EC 2.4.1.256
   dolichyl-phosphate + H2O -> dolichol + Pi  (system)
   Genes: ALG10

6. HMR_7263, EC 2.7.1.108
   CTP + dolichol -> CDP + dolichyl-phosphate  (system)
   Genes: DOLK

7. HMR_7264, EC 2.7.8.15
   dolichyl-phosphate + UDP-N-acetylglucosamine -> N-acetyl-D-glucosaminyldiphosphodolichol + UMP  (system)
   Genes: DPAGT1

8. HMR_7265, EC 2.4.1.141
   N-acetyl-D-glucosaminyldiphosphodolichol + UDP-N-acetylglucosamine -> N,N-chitobiosyldiphosphodolichol + UDP  (system)
   Genes: ALG13 or ALG14

9. HMR_7266, EC 2.4.1.142
   GDP-mannose + N,N-chitobiosyldiphosphodolichol -> beta-D-mannosyldiacetylchitobiosyldiphosphodolichol + GDP  (system)
   Genes: ALG1

10. HMR_7267, EC 2.4.1.132
   beta-D-mannosyldiacetylchitobiosyldiphosphodolichol + GDP-mannose -> alpha-D-mannosyl-beta-D-mannosyl-diacetylchitobiosyldiphosphodolichol + GDP  (system)
   Genes: ALG2

11. HMR_7268, EC 2.4.1.257
   alpha-D-mannosyl-beta-D-mannosyl-diacetylchitobiosyldiphosphodolichol + GDP-mannose -> G00005 + GDP  (system)
   Genes: ALG2

12. HMR_7269, EC 2.4.1.131
   G00005 + GDP-mannose -> G10526 + GDP  (system)
   Genes: ALG11

13. HMR_7270, EC 2.4.1.131
   G10526 + GDP-mannose -> G00006 + GDP  (system)
   Genes: ALG11

14. HMR_7274, EC 2.4.1.258
   dolichyl-phosphate-D-mannose + G00006 -> dolichyl-phosphate + G10595  (system)
   Genes: ALG3

15. HMR_7271, EC 2.4.1.83
   dolichyl-phosphate + GDP-mannose -> dolichyl-phosphate-D-mannose + GDP  (system)
   Genes: DPM1 or DPM2 or DPM3

16. HMR_7275, EC 2.4.1.259
   dolichyl-phosphate-D-mannose + G10595 -> dolichyl-phosphate + G10596  (system)
   Genes: ALG9

17. UDPglucose:Dolichyl-Phosphate Beta-D-Glucosyltransferase, EC 2.4.1.117
   dolichyl-phosphate + UDP-glucose -> dolichyl-D-glucosyl-phosphate + UDP  (system)
   Genes: ALG5

18. HMR_7279, EC 2.4.1.267
   dolichyl-D-glucosyl-phosphate + G00007 -> dolichyl-phosphate + G10598  (system)
   Genes: ALG6

19. HMR_7280, EC 2.4.1.265
   dolichyl-D-glucosyl-phosphate + G10598 -> dolichyl-phosphate + G10599  (system)
   Genes: ALG8

20. HMR_7281, EC 2.4.1.256
   dolichyl-D-glucosyl-phosphate + G10599 -> (Glc)3 (GlcNAc)2 (Man)9 (PP-Dol)1 + dolichyl-phosphate  (system)
   Genes: ALG10 or ALG10B

21. HMR_7285, EC 2.4.99.18
   (Glc)3 (GlcNAc)2 (Man)9 (PP-Dol)1 + [protein]-L-asparagine -> (alpha-D-Glucosyl)3-(alpha-D-mannosyl)8-beta-D-mannosyl-diacetylchitobiosyl-L-asparagine (protein) + dolichyl-diphosphate  (system)
   Genes: TUSC3 or RPN2 or DAD1 or STT3A or STT3B or RPN1 or DDOST

22. HMR_7286, EC 3.2.1.106
   (alpha-D-Glucosyl)3-(alpha-D-mannosyl)8-beta-D-mannosyl-diacetylchitobiosyl-L-asparagine (protein) + H2O -> (alpha-D-Glucosyl)2-(alpha-D-mannosyl)8-beta-D-mannosyl-diacetylchitobiosyl-L-asparagine (protein) + glucose  (system)
   Genes: MOGS

23. HMR_7287, EC 3.2.1.84
   (alpha-D-Glucosyl)2-(alpha-D-mannosyl)8-beta-D-mannosyl-diacetylchitobiosyl-L-asparagine (protein) + H2O -> (alpha-D-Glucosyl)-(alpha-D-mannosyl)8-beta-D-mannosyl-diacetylchitobiosyl-L-asparagine (protein) + glucose  (system)
   Genes: GANAB

24. HMR_7288
   (alpha-D-Glucosyl)-(alpha-D-mannosyl)8-beta-D-mannosyl-diacetylchitobiosyl-L-asparagine (protein) + H2O -> glucosyl-(alpha-D-mannosyl)7-beta-D-mannosyl-diacetylchitobiosyl-L-asparagine, isoform C (protein) + mannose  (system)

25. HMR_7291, EC 3.2.1.113
   glucosyl-(alpha-D-mannosyl)7-beta-D-mannosyl-diacetylchitobiosyl-L-asparagine, isoform C (protein) + H2O -> glucosyl-(alpha-D-mannosyl)6-beta-D-mannosyl-diacetylchitobiosyl-L-asparagine (protein) + mannose  (system)
   Genes: MAN1A1 or MAN1C1 or MAN1B1 or MAN1A2

26. HMR_7306
   glucosyl-(alpha-D-mannosyl)6-beta-D-mannosyl-diacetylchitobiosyl-L-asparagine (protein) + 2 H2O -> (alpha-D-mannosyl)5-beta-D-mannosyl-diacetylchitobiosyl-L-asparagine (protein) (B1) + glucose + mannose  (system)

27. HMR_7321, EC 3.2.1.113
   (alpha-D-mannosyl)5-beta-D-mannosyl-diacetylchitobiosyl-L-asparagine (protein) (B1) + H2O -> (alpha-D-mannosyl)4-beta-D-mannosyl-diacetylchitobiosyl-L-asparagine (protein) + mannose  (system)
   Genes: MAN1A1 or MAN1C1 or MAN1B1 or MAN1A2

28. HMR_7323, EC 2.4.1.101
   (alpha-D-mannosyl)4-beta-D-mannosyl-diacetylchitobiosyl-L-asparagine (protein) + UDP-N-acetylglucosamine -> nm4masn + UDP  (system)
   Genes: MGAT1

29. HMR_7324, EC 3.2.1.114
   2 H2O + nm4masn -> 2 mannose + nm2masn  (system)
   Genes: MAN2A1 or MAN2A2

30. HMR_7325, EC 2.4.1.143
   nm2masn + UDP-N-acetylglucosamine -> n2m2masn + UDP  (system)
   Genes: MGAT2

31. HMR_7326, EC 2.4.1.144
   n2m2masn + UDP-N-acetylglucosamine -> n2m2nmasn + UDP  (system)
   Genes: MGAT3

32. HMR_7585, EC 3.5.1.26
   H2O + n2m2nmasn -> [protein]-L-asparagine + n2m2nm  (system)
   Genes: AGA

33. HMR_7586
   H2O + n2m2nm -> n2m2nmn + N-acetylglucosamine  (system)
   Genes: ENGASE

34. HMR_7587, EC 3.2.1.52
   3 H2O + n2m2nmn -> (alpha-D-mannosyl)2-beta-D-mannosyl-N-acetylglucosamine + 3 N-acetylglucosamine  (system)
   Genes: HEXB or HEXDC or HEXA

35. HMR_7428, EC 3.2.1.24
   (alpha-D-mannosyl)2-beta-D-mannosyl-N-acetylglucosamine + 2 H2O -> beta-1,4-mannose-N-acetylglucosamine + 2 mannose  (system)
   Genes: MAN2B2 or MAN2B1 or MAN2C1

36. HMR_7429, EC 3.2.1.25
   beta-1,4-mannose-N-acetylglucosamine + H2O -> mannose + N-acetylglucosamine  (system)
   Genes: MANBA

37. HMR_7327, EC 2.4.1.145
   n2m2masn + UDP-N-acetylglucosamine -> G00020 + UDP  (system)
   Genes: MGAT4A or MGAT4B or MGAT4C

38. HMR 7328, EC 2.4.1.155
   G00020 + UDP-N-acetylglucosamine -> G00021 + UDP  (system)
   Genes: MGAT5

39. Alpha-1, 6-Mannosyl-Glycoprotein 4-Beta-N-Acetylglucosaminyltransferase, EC 2.4.1.201
   G00021 + UDP-N-acetylglucosamine -> G00022 + UDP  (system)
   Genes: MGAT4C

40. HMR_7332, EC 2.4.1.68
   GDP-L-fucose + n2m2masn -> fn2m2masn + GDP  (system)
   Genes: FUT8

41. HMR_7333, EC 2.4.1.38
   fn2m2masn + 2 UDP-galactose -> l2fn2m2masn + 2 UDP  (system)
   Genes: B4GALT1 or B4GALT2 or B4GALT5 or B4GALT3

42. HMR_7334, EC 2.4.99.1
   2 CMP-N-acetylneuraminate + l2fn2m2masn -> 2 CMP + PA6  (system)
   Genes: ST6GAL1 or ST6GAL2

43. HMR_7580, EC 3.2.1.51
   H2O + PA6 -> 6-deoxy-L-galactose + de-Fuc form of PA6  (system)
   Genes: FUCA2 or FUCA1

44. HMR_7574, EC 3.5.1.26
   de-Fuc form of PA6 + H2O -> [protein]-L-asparagine + de-Fuc form of PA6 (wo peptide linkage)  (system)
   Genes: AGA

45. HMR_7575, EC 3.2.1.96
   de-Fuc form of PA6 (wo peptide linkage) + H2O -> de-Fuc, GlcNAc removed PA6 (wo peptide linkage) + N-acetylglucosamine  (system)
   Genes: ENGASE

46. HMR_7576, EC 3.4.16.5, 3.2.1.18, 3.2.1.23
   de-Fuc, GlcNAc removed PA6 (wo peptide linkage) + 2 H2O -> l2n2m2mn + 2 N-acetylneuraminate  (system)
   Genes: CTSA or NEU2 or NEU3 or GLB1 or NEU4 or NEU1 or NEU1

47. HMR_7577, EC 3.1.6.4, 3.2.1.18, 3.2.1.23, 3.4.16.5
   2 H2O + l2n2m2mn -> 2 galactose + n2m2mn  (system)
   Genes: CTSA or GALNS or GLB1 or NEU1

48. HMR_7578, EC 3.2.1.52
   2 H2O + n2m2mn -> (alpha-D-mannosyl)2-beta-D-mannosyl-N-acetylglucosamine + 2 N-acetylglucosamine  (system)
   Genes: HEXB or HEXDC or HEXA

49. HMR_8693, EC 2.4.1.145
   n2m2masn + UDP-N-acetylglucosamine -> n3m2masn + UDP  (system)
   Genes: MGAT4A or MGAT4B or MGAT4C

50. HMR_8694, EC 2.4.1.155
   n3m2masn + UDP-N-acetylglucosamine -> n4m2masn + UDP  (system)
   Genes: MGAT5

51. HMR_8695
   n4m2masn + UDP-N-acetylglucosamine -> n5m2masn + UDP  (system)

52. HMR_7304
   glucosyl-(alpha-D-mannosyl)7-beta-D-mannosyl-diacetylchitobiosyl-L-asparagine, isoform C (protein) + 2 H2O -> (alpha-D-mannosyl)6-beta-D-mannosyl-diacetylchitobiosyl-L-asparagine (protein) (C) + glucose + mannose  (system)

53. HMR_7319, EC 3.2.1.113
   (alpha-D-mannosyl)6-beta-D-mannosyl-diacetylchitobiosyl-L-asparagine (protein) (C) + H2O -> (alpha-D-mannosyl)5-beta-D-mannosyl-diacetylchitobiosyl-L-asparagine (protein) (C) + mannose  (system)
   Genes: MAN1A1 or MAN1C1 or MAN1B1 or MAN1A2

54. HMR_7320, EC 3.2.1.113
   (alpha-D-mannosyl)5-beta-D-mannosyl-diacetylchitobiosyl-L-asparagine (protein) (C) + H2O -> (alpha-D-mannosyl)4-beta-D-mannosyl-diacetylchitobiosyl-L-asparagine (protein) + mannose  (system)
   Genes: MAN1A1 or MAN1C1 or MAN1B1 or MAN1A2

55. HMR_7289, EC 3.2.1.113
   (alpha-D-Glucosyl)-(alpha-D-mannosyl)8-beta-D-mannosyl-diacetylchitobiosyl-L-asparagine (protein) + H2O -> glucosyl-(alpha-D-mannosyl)7-beta-D-mannosyl-diacetylchitobiosyl-L-asparagine, isoform B (protein) + mannose  (system)
   Genes: MAN1A1 or MAN1C1 or MAN1B1 or MAN1A2

56. HMR_7292
   glucosyl-(alpha-D-mannosyl)7-beta-D-mannosyl-diacetylchitobiosyl-L-asparagine, isoform B (protein) + H2O -> glucosyl-(alpha-D-mannosyl)6-beta-D-mannosyl-diacetylchitobiosyl-L-asparagine (protein) + mannose  (system)

57. HMR_7305
   glucosyl-(alpha-D-mannosyl)7-beta-D-mannosyl-diacetylchitobiosyl-L-asparagine, isoform B (protein) + 2 H2O -> (alpha-D-mannosyl)6-beta-D-mannosyl-diacetylchitobiosyl-L-asparagine (protein) (B2) + glucose + mannose  (system)

58. HMR_7317, EC 3.2.1.113
   (alpha-D-mannosyl)6-beta-D-mannosyl-diacetylchitobiosyl-L-asparagine (protein) (B2) + H2O -> (alpha-D-mannosyl)5-beta-D-mannosyl-diacetylchitobiosyl-L-asparagine (protein) (B1) + mannose  (system)
   Genes: MAN1A1 or MAN1C1 or MAN1B1 or MAN1A2

59. HMR_7318, EC 3.2.1.113
   (alpha-D-mannosyl)6-beta-D-mannosyl-diacetylchitobiosyl-L-asparagine (protein) (B2) + H2O -> (alpha-D-mannosyl)5-beta-D-mannosyl-diacetylchitobiosyl-L-asparagine (protein) (B2) + mannose  (system)
   Genes: MAN1A1 or MAN1C1 or MAN1B1 or MAN1A2

60. HMR_7322, EC 3.2.1.113
   (alpha-D-mannosyl)5-beta-D-mannosyl-diacetylchitobiosyl-L-asparagine (protein) (B2) + H2O -> (alpha-D-mannosyl)4-beta-D-mannosyl-diacetylchitobiosyl-L-asparagine (protein) + mannose  (system)
   Genes: MAN1A1 or MAN1C1 or MAN1B1 or MAN1A2

61. HMR_7290
   (alpha-D-Glucosyl)-(alpha-D-mannosyl)8-beta-D-mannosyl-diacetylchitobiosyl-L-asparagine (protein) + H2O -> (alpha-D-mannosyl)8-beta-D-mannosyl-diacetylchitobiosyl-L-asparagine (protein) + glucose  (system)

62. HMR_7293, EC 3.2.1.113
   (alpha-D-mannosyl)8-beta-D-mannosyl-diacetylchitobiosyl-L-asparagine (protein) + H2O -> (alpha-D-mannosyl)7-beta-D-mannosyl-diacetylchitobiosyl-L-asparagine, isoform B (protein) + mannose  (system)
   Genes: MAN1A1 or MAN1C1 or MAN1B1 or MAN1A2

63. HMR_7311, EC 3.2.1.113
   (alpha-D-mannosyl)7-beta-D-mannosyl-diacetylchitobiosyl-L-asparagine, isoform B (protein) + H2O -> (alpha-D-mannosyl)6-beta-D-mannosyl-diacetylchitobiosyl-L-asparagine (protein) (B1) + mannose  (system)
   Genes: MAN1A1 or MAN1C1 or MAN1B1 or MAN1A2

64. HMR_7316, EC 3.2.1.113
   (alpha-D-mannosyl)6-beta-D-mannosyl-diacetylchitobiosyl-L-asparagine (protein) (B1) + H2O -> (alpha-D-mannosyl)5-beta-D-mannosyl-diacetylchitobiosyl-L-asparagine (protein) (B1) + mannose  (system)
   Genes: MAN1A1 or MAN1C1 or MAN1B1 or MAN1A2

65. HMR_7312, EC 3.2.1.113
   (alpha-D-mannosyl)7-beta-D-mannosyl-diacetylchitobiosyl-L-asparagine, isoform B (protein) + H2O -> (alpha-D-mannosyl)6-beta-D-mannosyl-diacetylchitobiosyl-L-asparagine (protein) (B2) + mannose  (system)
   Genes: MAN1A1 or MAN1C1 or MAN1B1 or MAN1A2

66. HMR_7308, EC 3.2.1.113
   (alpha-D-mannosyl)8-beta-D-mannosyl-diacetylchitobiosyl-L-asparagine (protein) + H2O -> (alpha-D-mannosyl)7-beta-D-mannosyl-diacetylchitobiosyl-L-asparagine, isoform A (protein) + mannose  (system)
   Genes: MAN1A1 or MAN1C1 or MAN1B1 or MAN1A2

67. HMR_7310, EC 3.2.1.113
   (alpha-D-mannosyl)7-beta-D-mannosyl-diacetylchitobiosyl-L-asparagine, isoform A (protein) + H2O -> (alpha-D-mannosyl)6-beta-D-mannosyl-diacetylchitobiosyl-L-asparagine (protein) (A) + mannose  (system)
   Genes: MAN1A1 or MAN1C1 or MAN1B1 or MAN1A2

68. HMR_7315, EC 3.2.1.113
   (alpha-D-mannosyl)6-beta-D-mannosyl-diacetylchitobiosyl-L-asparagine (protein) (A) + H2O -> (alpha-D-mannosyl)5-beta-D-mannosyl-diacetylchitobiosyl-L-asparagine (protein) (C) + mannose  (system)
   Genes: MAN1A1 or MAN1C1 or MAN1B1 or MAN1A2

69. HMR_7313, EC 3.2.1.113
   (alpha-D-mannosyl)7-beta-D-mannosyl-diacetylchitobiosyl-L-asparagine, isoform A (protein) + H2O -> (alpha-D-mannosyl)6-beta-D-mannosyl-diacetylchitobiosyl-L-asparagine (protein) (C) + mannose  (system)
   Genes: MAN1A1 or MAN1C1 or MAN1B1 or MAN1A2

70. HMR_7309, EC 3.2.1.113
   (alpha-D-mannosyl)8-beta-D-mannosyl-diacetylchitobiosyl-L-asparagine (protein) + H2O -> (alpha-D-mannosyl)7-beta-D-mannosyl-diacetylchitobiosyl-L-asparagine, isoform C (protein) + mannose  (system)
   Genes: MAN1A1 or MAN1C1 or MAN1B1 or MAN1A2

71. HMR_7314, EC 3.2.1.113
   (alpha-D-mannosyl)7-beta-D-mannosyl-diacetylchitobiosyl-L-asparagine, isoform C (protein) + H2O -> (alpha-D-mannosyl)6-beta-D-mannosyl-diacetylchitobiosyl-L-asparagine (protein) (C) + mannose  (system)
   Genes: MAN1A1 or MAN1C1 or MAN1B1 or MAN1A2

72. HMR_7303
   (alpha-D-Glucosyl)-(alpha-D-mannosyl)8-beta-D-mannosyl-diacetylchitobiosyl-L-asparagine (protein) + 2 H2O -> (alpha-D-mannosyl)7-beta-D-mannosyl-diacetylchitobiosyl-L-asparagine, isoform A (protein) + glucose + mannose  (system)

73. HMR_7302
   (alpha-D-Glucosyl)2-(alpha-D-mannosyl)8-beta-D-mannosyl-diacetylchitobiosyl-L-asparagine (protein) + 3 H2O -> (alpha-D-mannosyl)7-beta-D-mannosyl-diacetylchitobiosyl-L-asparagine, isoform A (protein) + 2 glucose + mannose  (system)

74. HMR_7301
   (alpha-D-Glucosyl)3-(alpha-D-mannosyl)8-beta-D-mannosyl-diacetylchitobiosyl-L-asparagine (protein) + 4 H2O -> (alpha-D-mannosyl)7-beta-D-mannosyl-diacetylchitobiosyl-L-asparagine, isoform A (protein) + 3 glucose + mannose  (system)

75. HMR_8692
   dolichyl-D-glucosyl-phosphate + H2O -> dolichyl-phosphate + glucose  (system)

76. HMR_7276, EC 2.4.1.260
   dolichyl-phosphate-D-mannose + G10596 -> dolichyl-phosphate + G10597  (system)
   Genes: ALG12

77. HMR_7277, EC 2.4.1.261
   dolichyl-phosphate-D-mannose + G10597 -> dolichyl-phosphate + G00007  (system)
   Genes: ALG9

78. HMR_7258
   dehydrodolichol-diphosphate + H2O -> dehydrodolichol-phosphate + Pi  (system)

79. HMR_7259
   dehydrodolichol-phosphate + H2O -> dehydrodolichol + Pi  (system)

80. HMR_7260
   dehydrodolichol + H+ + NADPH -> dolichol + NADP+  (system)